# Fatty acid degradation - Lysinibacillus sp. SGAir0095
KEGG pathway lyg00071
Organism: Lysinibacillus sp. SGAir0095 (Prokaryotes > Bacteria > Bacilli > Lysinibacillus)
Genes are placed on KEGG's reference pathway by orthology. The organism may not use every step.
Class: Metabolism > Lipid metabolism

[beta-Oxidation (module M00087, complete in this genome)]
1) Palmitoyl-CoA => trans-Hexadec-2-enoyl-CoA. Palmitoyl-CoA + FAD <=> trans-Hexadec-2-enoyl-CoA + FADH2 (R01279, EC 1.3.8.7). Catalysed by acyl-CoA dehydrogenase: C1N55_02180, C1N55_17375.
2) trans-Hexadec-2-enoyl-CoA <=> (S)-3-Hydroxyhexadecanoyl-CoA. (S)-3-Hydroxyhexadecanoyl-CoA <=> trans-Hexadec-2-enoyl-CoA + H2O (R04738, EC 4.2.1.17). Catalysed by enoyl-CoA hydratase: C1N55_13775, C1N55_15565.
3) (S)-3-Hydroxyhexadecanoyl-CoA <=> 3-Oxopalmitoyl-CoA. (S)-3-Hydroxyhexadecanoyl-CoA + NAD+ <=> 3-Oxopalmitoyl-CoA + NADH + H+ (R04737, EC 1.1.1.35). Catalysed by 3-hydroxyacyl-CoA dehydrogenase: C1N55_15210.
4) 3-Oxopalmitoyl-CoA <=> Tetradecanoyl-CoA + Acetyl-CoA. Tetradecanoyl-CoA + Acetyl-CoA <=> CoA + 3-Oxopalmitoyl-CoA (R03991, EC 2.3.1.16). Catalysed by acetyl-CoA acyltransferase: C1N55_15205, C1N55_11310.
5) Tetradecanoyl-CoA => trans-Tetradec-2-enoyl-CoA. Tetradecanoyl-CoA + FAD <=> trans-Tetradec-2-enoyl-CoA + FADH2 (R03990, EC 1.3.8.7). Catalysed by acyl-CoA dehydrogenase: C1N55_02180, C1N55_17375.
6) trans-Tetradec-2-enoyl-CoA <=> (S)-3-Hydroxytetradecanoyl-CoA. (S)-3-Hydroxytetradecanoyl-CoA <=> trans-Tetradec-2-enoyl-CoA + H2O (R04740, EC 4.2.1.17). Catalysed by enoyl-CoA hydratase: C1N55_13775, C1N55_15565.
7) (S)-3-Hydroxytetradecanoyl-CoA <=> 3-Oxotetradecanoyl-CoA. (S)-3-Hydroxytetradecanoyl-CoA + NAD+ <=> 3-Oxotetradecanoyl-CoA + NADH (R04739, EC 1.1.1.35). Catalysed by 3-hydroxyacyl-CoA dehydrogenase: C1N55_15210.
8) 3-Oxotetradecanoyl-CoA <=> Lauroyl-CoA + Acetyl-CoA. Lauroyl-CoA + Acetyl-CoA <=> CoA + 3-Oxotetradecanoyl-CoA (R03858, EC 2.3.1.16). Catalysed by acetyl-CoA acyltransferase: C1N55_15205, C1N55_11310.
9) Lauroyl-CoA => 2-trans-Dodecenoyl-CoA. Lauroyl-CoA + FAD <=> 2-trans-Dodecenoyl-CoA + FADH2 (R03857, EC 1.3.8.7). Catalysed by acyl-CoA dehydrogenase: C1N55_02180, C1N55_17375.
10) 2-trans-Dodecenoyl-CoA <=> (S)-3-Hydroxydodecanoyl-CoA. (S)-3-Hydroxydodecanoyl-CoA <=> 2-trans-Dodecenoyl-CoA + H2O (R04170, EC 4.2.1.17). Catalysed by enoyl-CoA hydratase: C1N55_13775, C1N55_15565.
11) (S)-3-Hydroxydodecanoyl-CoA <=> 3-Oxododecanoyl-CoA. (S)-3-Hydroxydodecanoyl-CoA + NAD+ <=> 3-Oxododecanoyl-CoA + NADH + H+ (R04741, EC 1.1.1.35). Catalysed by 3-hydroxyacyl-CoA dehydrogenase: C1N55_15210.
12) 3-Oxododecanoyl-CoA <=> Decanoyl-CoA + Acetyl-CoA. Decanoyl-CoA + Acetyl-CoA <=> CoA + 3-Oxododecanoyl-CoA (R04742, EC 2.3.1.16). Catalysed by acetyl-CoA acyltransferase: C1N55_15205, C1N55_11310.
13) Decanoyl-CoA => trans-Dec-2-enoyl-CoA. Decanoyl-CoA + FAD <=> trans-Dec-2-enoyl-CoA + FADH2 (R04754, EC 1.3.8.7). Catalysed by acyl-CoA dehydrogenase: C1N55_02180, C1N55_17375.
14) trans-Dec-2-enoyl-CoA <=> (S)-Hydroxydecanoyl-CoA. (S)-Hydroxydecanoyl-CoA <=> trans-Dec-2-enoyl-CoA + H2O (R04744, EC 4.2.1.17). Catalysed by enoyl-CoA hydratase: C1N55_13775, C1N55_15565.
15) (S)-Hydroxydecanoyl-CoA <=> 3-Oxodecanoyl-CoA. (S)-Hydroxydecanoyl-CoA + NAD+ <=> 3-Oxodecanoyl-CoA + NADH + H+ (R04743, EC 1.1.1.35). Catalysed by 3-hydroxyacyl-CoA dehydrogenase: C1N55_15210.
16) 3-Oxodecanoyl-CoA <=> Octanoyl-CoA + Acetyl-CoA. Octanoyl-CoA + Acetyl-CoA <=> CoA + 3-Oxodecanoyl-CoA (R03778, EC 2.3.1.16). Catalysed by acetyl-CoA acyltransferase: C1N55_15205, C1N55_11310.
17) Octanoyl-CoA => trans-Oct-2-enoyl-CoA. Octanoyl-CoA + FAD <=> trans-Oct-2-enoyl-CoA + FADH2 (R03777, EC 1.3.8.7). Catalysed by acyl-CoA dehydrogenase: C1N55_02180, C1N55_17375.
18) trans-Oct-2-enoyl-CoA <=> (S)-3-Hydroxyoctanoyl-CoA. (S)-3-Hydroxyoctanoyl-CoA <=> trans-Oct-2-enoyl-CoA + H2O (R04746, EC 4.2.1.17). Catalysed by enoyl-CoA hydratase: C1N55_13775, C1N55_15565.
19) (S)-3-Hydroxyoctanoyl-CoA <=> 3-Oxooctanoyl-CoA. (S)-3-Hydroxyoctanoyl-CoA + NAD+ <=> 3-Oxooctanoyl-CoA + NADH + H+ (R04745, EC 1.1.1.35). Catalysed by 3-hydroxyacyl-CoA dehydrogenase: C1N55_15210.
20) 3-Oxooctanoyl-CoA <=> Hexanoyl-CoA + Acetyl-CoA. Hexanoyl-CoA + Acetyl-CoA <=> CoA + 3-Oxooctanoyl-CoA (R04747, EC 2.3.1.16). Catalysed by acetyl-CoA acyltransferase: C1N55_15205, C1N55_11310.
21) Hexanoyl-CoA => trans-Hex-2-enoyl-CoA. Hexanoyl-CoA + FAD <=> trans-Hex-2-enoyl-CoA + FADH2 (R04751, EC 1.3.8.1, 1.3.8.7). Catalysed by butyryl-CoA dehydrogenase: C1N55_04140; acyl-CoA dehydrogenase: C1N55_02180, C1N55_17375.
22) trans-Hex-2-enoyl-CoA <=> (S)-Hydroxyhexanoyl-CoA. Reaction R04749. No gene is listed for this step.
23) (S)-Hydroxyhexanoyl-CoA <=> 3-Oxohexanoyl-CoA. (S)-Hydroxyhexanoyl-CoA + NAD+ <=> 3-Oxohexanoyl-CoA + NADH + H+ (R04748, EC 1.1.1.35). Catalysed by 3-hydroxyacyl-CoA dehydrogenase: C1N55_15210.
24) 3-Oxohexanoyl-CoA <=> Butanoyl-CoA + Acetyl-CoA. Acetyl-CoA + Butanoyl-CoA <=> CoA + 3-Oxohexanoyl-CoA (R01177, EC 2.3.1.16, 2.3.1.9). Catalysed by acetyl-CoA C-acetyltransferase: C1N55_10080, C1N55_11040, C1N55_07980, C1N55_04125; acetyl-CoA acyltransferase: C1N55_15205, C1N55_11310.
25) Butanoyl-CoA => Crotonoyl-CoA. Butanoyl-CoA + FAD <=> FADH2 + Crotonoyl-CoA (R01175, EC 1.3.8.1, 1.3.8.7). Catalysed by butyryl-CoA dehydrogenase: C1N55_04140; acyl-CoA dehydrogenase: C1N55_02180, C1N55_17375.
26) Crotonoyl-CoA <=> (S)-3-Hydroxybutanoyl-CoA. (S)-3-Hydroxybutanoyl-CoA <=> Crotonoyl-CoA + H2O (R03026, EC 4.2.1.17). Catalysed by enoyl-CoA hydratase: C1N55_13775, C1N55_15565.
27) (S)-3-Hydroxybutanoyl-CoA <=> Acetoacetyl-CoA. (S)-3-Hydroxybutanoyl-CoA + NAD+ <=> Acetoacetyl-CoA + NADH + H+ (R01975, EC 1.1.1.35). Catalysed by 3-hydroxyacyl-CoA dehydrogenase: C1N55_15210.
28) Acetoacetyl-CoA <=> Acetyl-CoA. 2 Acetyl-CoA <=> CoA + Acetoacetyl-CoA (R00238, EC 2.3.1.16, 2.3.1.9). Catalysed by acetyl-CoA C-acetyltransferase: C1N55_10080, C1N55_11040, C1N55_07980, C1N55_04125; acetyl-CoA acyltransferase: C1N55_15205, C1N55_11310.

[Further reactions]
  Hexadecanoic acid <=> Palmitoyl-CoA. ATP + Hexadecanoic acid + CoA <=> AMP + Palmitoyl-CoA + Diphosphate (R01280, EC 6.2.1.3). Catalysed by long-chain-fatty-acid---CoA ligase: C1N55_04740, C1N55_13785, C1N55_16415, C1N55_11085, C1N55_17370.
  Primary alcohol <=> Aldehyde. Primary alcohol + NAD+ <=> Aldehyde + NADH + H+ (R00623, EC 1.1.1.1). Catalysed by S-(hydroxymethyl)glutathione dehydrogenase / alcohol dehydrogenase: C1N55_05080.
  Aldehyde <=> Fatty acid. Aldehyde + NAD+ + H2O <=> Fatty acid + NADH + H+ (R00631, EC 1.2.1.3). Catalysed by aldehyde dehydrogenase (NAD+): C1N55_05255.

[Modules complete in this genome]
  beta-Oxidation, acyl-CoA synthesis (M00086)
  beta-Oxidation (M00087)
